One subsystem of GCF_019125695.1 (pascalaldo/bigg_models_data), a genome-scale metabolic model of an organism or community that the file does not name: 8 reactions and 6 genes.
The model file names no subsystems; reactions are grouped by the subsystem or pathway that their identifiers have in BiGG, VMH, KEGG or MetaCyc, so a group may be only a fragment of its pathway.

1. Beta glucosidase  cellobiose, EC 3.2.1.21, 3.2.1.74
   Cellobiose + H2O → 2 D-Glucose  (extracellular space)
   Genes: CLOINNGCF_019125695_13385 or CLOINNGCF_019125695_14625
   KEGG R00306, R06104; MetaNetX MNXR96241

2. Beta glucosidase  methyl alpha D glucoside, EC 3.2.1.21
   H2O + Alpha Methyl D glucoside → D-Glucose + Methanol  (extracellular space)
   Genes: CLOINNGCF_019125695_13385
   MetaNetX MNXR142673

3. Beta glucosidase, EC 3.2.1.21
   H2O + Beta Methylglucoside → D-Glucose + Methanol  (extracellular space)
   Genes: CLOINNGCF_019125695_13385
   MetaNetX MNXR96248

4. Glyoxalate carboligase, EC 4.1.1.47
   2 Glyoxylate + H+ → 2 Hydroxy 3 oxopropanoate + CO2  (cytosol)
   Rhea 10136, 10137; KEGG R00013; MetaNetX MNXR100303

5. 2 hydroxy 3 oxopropionate reductase  NAD, EC 1.1.1.60
   (R)-Glycerate + Nicotinamide adenine dinucleotide ⇌ 2 Hydroxy 3 oxopropanoate + H+ + Nicotinamide adenine dinucleotide - reduced  (cytosol)
   Genes: CLOINNGCF_019125695_08210
   Rhea 18845, 18846; KEGG R01745; MetaNetX MNXR100682

6. Inositol catabolic reactions  lumped
   2-Inosose + ATP → ADP + Dihydroxyacetone phosphate + 2 H+ + Malonate semialdehyde  (cytosol)
   Genes: CLOINNGCF_019125695_13480
   MetaNetX MNXR100843

7. B phosphoglucomutase, EC 5.4.2.6
   Beta D glucose 6 phosphate ⇌ Beta D Glucose 1 phosphate  (cytosol)
   Genes: CLOINNGCF_019125695_13350
   Rhea 20113, 20114; KEGG R02728; MetaNetX MNXR102549

8. Salicin 6 phosphate glucohydrolase, EC 3.2.1.86
   H2O + Salicin 6-phosphate → 2 Hydroxymethyl phenol + D-Glucose 6-phosphate  (cytosol)
   Genes: CLOINNGCF_019125695_10600 or CLOINNGCF_019125695_13385 or (CLOINNGCF_019125695_10600 and CLOINNGCF_019125695_13385)
   MetaNetX MNXR95104

Subsystem: Carbohydrates and related molecules